Clostridium_beijerincki_beijerinckii_NCIMB_8052_SEED_model (yw595/SEED): Exchange and demand reactions
Organism: Clostridium beijerinckii NCIMB 8052
120 reactions.

Boundary reactions, extracellular, both ways: BIOT; L-Methionine S-oxide; Riboflavin; Urea; Thiamin; Na+_Na; met-L-ala-L; H2S2O3; Sorbitol; L-Isoleucine; HYXN; Maltose; Choline; Vitamin B12r; Ca2+; H2O; ala-L-glu-L; D-Glucose; gly-asp-L; Gly-Cys; GLUM; gly-pro-L; L-Lactate; D-Serine; L-Methionine; Sulfate; MOPS; D-Alanine; D-Fructose; Ursin; Thyminose; L-Glutamate; Amylotriose; Gly-Phe; Acetoacetate; D-Ribose; Uracil; ethanesulfonate; Ferrichrome; Sucrose; Vitamin B12; Galactose; L-Valine; Melibiose; 2-keto-3-deoxygluconate; Gly-Tyr; Phosphate; Nitrite; Glycerol; NH3; L-Tryptophan; Dulcose; XAN; L-Lysine; D-Methionine; Fe2+; Mn2+; Gly-Met; Mg_Mg; D-Mannose; ala-L-Thr-L; L-Serine; ocdca; D-Mannitol; Citrate; H+; Taurine; Zn2+; Gly-Leu; Co2+; Gly-Gln; Xylose; L-Leucine; L-Proline; Ala-Leu; butanesulfonate; D-Galactonate; O2; Glycine; Cu2+; methanesulfonate; Cd2+; L-Arginine; Butyrate; Molybdate; L-Inositol; Hg2+; Cbl; CO2; Isethionate; Sulfoacetate; L-alanylglycine; K+; L-methionine R-oxide; Ala-His; Glycerol-3-phosphate; Spermidine; BET; Cl-; Salicin; ala-L-asp-L; CELB; gly-glu-L; TRHL; Maltohexaose; gly-asn-L; N-Acetyl-D-glucosamine; L-Arabinose; fe3; Putrescine; Nitrate; L-Glutamine; Pb; Cys-Gly; N-Acetyl-D-mannosamine; Choline sulfate; Ala-Gln; L-Cysteate; hexanesulfonate.

Boundary reactions, cytosol, both ways: Biomass.